Reactions with no subsystem in Rickettsia prowazekii str. Madrid E
Subsystem of Rickettsia_prowazekii_str._Madrid_E_SEED_model (dengxiao01/model_contorl), a genome-scale metabolic model of Rickettsia prowazekii str. Madrid E. It holds 199 reactions and 28 genes.

- PMF <-> H(+) in the extracellular region. mnxr01c2, spontaneous (no gene).
- PMF <-> H(+) in the cytoplasm. mnxr01c3, spontaneous (no gene).
- (S)-5-hydroxyisourate + H2O -> (R)-allantoin + CO2 in the cytoplasm. mnxr110012c3, spontaneous (no gene).
- glycine + L-methionine <-> glycyl-L-methionine + H2O in the cytoplasm. mnxr123343c3 (EC 3.4.13.18), encoded by peg.137 or peg.777.
- L-alanine + L-glutamine <-> L-alanyl-L-glutamine + H2O in the cytoplasm. mnxr123345c3 (EC 3.4.13.18), encoded by peg.137 or peg.777.
- L-alanine + glycine <-> L-alanylglycine + H2O in the cytoplasm. mnxr123346c3 (EC 3.4.11.1, 3.4.11.2, 3.4.13.18, 3.4.13.19), encoded by peg.137 or peg.777.
- L-alanine + L-histidine <-> L-alanyl-L-histidine + H2O in the cytoplasm. mnxr123347c3 (EC 3.4.13.18), encoded by peg.137 or peg.777.
- L-alanine + L-leucine <-> L-alanyl-L-leucine + H2O in the cytoplasm. mnxr123348c3 (EC 3.4.13.18), encoded by peg.137 or peg.777.
- glycine + L-glutamine <-> glycyl-L-glutamine + H2O in the cytoplasm. mnxr123351c3 (EC 3.4.13.18), encoded by peg.137 or peg.777.
- 4-methyl-3-hydroxy-hexanoyl-ACP + NADP(+) <-> 4-methyl-3-oxo-hexanoyl-ACP + NADPH in the cytoplasm. mnxr134857c3 (EC 1.1.1.0), encoded by peg.718.
- 4-methyl-3-hydroxy-hexanoyl-ACP <-> 4-methyl-trans-hex-2-enoyl-ACP + H2O in the cytoplasm. mnxr134858c3 (EC 4.2.1.0), encoded by peg.8.
- NADH + 4-methyl-trans-hex-2-enoyl-ACP -> 4-methyl-hexanoyl-ACP + NAD(+) in the cytoplasm. mnxr134930c3 (EC 1.3.1.0), encoded by peg.352.
- Malonyl-acyl-carrierprotein- + 4-methyl-hexanoyl-ACP -> 6-methyl-3-oxo-octanoyl-ACP + CO2 + ACP in the cytoplasm. mnxr134860c3 (EC 2.3.1.0), encoded by peg.720 and peg.727.
- 6-methyl-3-hydroxy-octanoyl-ACP + NADP(+) <-> 6-methyl-3-oxo-octanoyl-ACP + NADPH in the cytoplasm. mnxr134861c3 (EC 1.1.1.0), encoded by peg.718.
- (2S)-2-methylbutanoyl-CoA + ACP <-> CoA + 2-methylbutyryl-ACP in the cytoplasm. mnxr134855c3 (EC 2.3.1.0), encoded by peg.692.
- Malonyl-acyl-carrierprotein- + 2-methylbutyryl-ACP -> 4-methyl-3-oxo-hexanoyl-ACP + CO2 + ACP in the cytoplasm. mnxr134856c3 (EC 2.3.1.0), encoded by peg.720 and peg.727.
- 3-methylbutanoyl-CoA + ACP <-> isovaleryl-ACP + CoA in the cytoplasm. mnxr134880c3 (EC 2.3.1.0), encoded by peg.692.
- isovaleryl-ACP + Malonyl-acyl-carrierprotein- -> 5-methyl-3-oxo-hexanoyl-ACP + CO2 + ACP in the cytoplasm. mnxr134881c3 (EC 2.3.1.0), encoded by peg.720 and peg.727.
- 5-methyl-3-hydroxy-hexanoyl-ACP + NADP(+) <-> 5-methyl-3-oxo-hexanoyl-ACP + NADPH in the cytoplasm. mnxr134882c3 (EC 1.1.1.0), encoded by peg.718.
- 2-methylpropanoyl-CoA + ACP <-> isobutyryl-ACP + CoA in the cytoplasm. mnxr134905c3 (EC 2.3.1.0), encoded by peg.692.
- isobutyryl-ACP + Malonyl-acyl-carrierprotein- -> 4-methyl-3-oxo-pentanoyl-ACP + CO2 + ACP in the cytoplasm. mnxr134906c3 (EC 2.3.1.0), encoded by peg.720 and peg.727.
- 4-methyl-3-hydroxy-pentanoyl-ACP + NADP(+) <-> 4-methyl-3-oxo-pentanoyl-ACP + NADPH in the cytoplasm. mnxr134907c3 (EC 1.1.1.0), encoded by peg.718.
- fa4coa + ACP <-> 12-methyl-tetra-decanoyl-ACP + CoA in the cytoplasm. mnxr134948c3 (EC 2.3.1.0), encoded by peg.692.
- 12-methyl-tetra-decanoyl-ACP + Malonyl-acyl-carrierprotein- -> CO2 + ACP + 14-methyl-3-oxo-hexa-decanoyl-ACP in the cytoplasm. mnxr134876c3 (EC 2.3.1.0), encoded by peg.720 and peg.727.
- fa12coa + ACP <-> CoA + 14-methyl-hexa-decanoyl-ACP in the cytoplasm. mnxr134949c3 (EC 2.3.1.0), encoded by peg.692.
- fa3coa + ACP <-> 13-methyl-tetra-decanoyl-ACP + CoA in the cytoplasm. mnxr134950c3 (EC 2.3.1.0), encoded by peg.692.
- 13-methyl-tetra-decanoyl-ACP + Malonyl-acyl-carrierprotein- -> CO2 + ACP + 15-methyl-3-oxo-hexa-decanoyl-ACP in the cytoplasm. mnxr134901c3 (EC 2.3.1.0), encoded by peg.720 and peg.727.
- fa11coa + ACP <-> CoA + 15-methyl-hexa-decanoyl-ACP in the cytoplasm. mnxr134951c3 (EC 2.3.1.0), encoded by peg.692.
- fa1coa + ACP <-> 12-methyl-tridecanoyl-ACP + CoA in the cytoplasm. mnxr134952c3 (EC 2.3.1.0), encoded by peg.692.
- 12-methyl-tridecanoyl-ACP + Malonyl-acyl-carrierprotein- -> CO2 + ACP + 14-methyl-3-oxo-pentadecanoyl-ACP in the cytoplasm. mnxr134926c3 (EC 2.3.1.0), encoded by peg.720 and peg.727.
- fa6coa + ACP <-> CoA + 14-methyl-pentadecanoyl-ACP in the cytoplasm. mnxr134953c3 (EC 2.3.1.0), encoded by peg.692.
- octadecanoyl-CoA + ACP <-> CoA + Octodecanoyl-ACP in the cytoplasm. mnxr134954c3 (EC 2.3.1.3), encoded by peg.692.
- tetradecanoyl-CoA + ACP <-> CoA + myristoyl-[acyl-carrier protein] in the cytoplasm. mnxr151376c3, encoded by peg.692.
- 0.140267 UTP + 0.00486831 (S)-S-adenosyl-L-methionine + 0.00486831 (6S)-10-formyltetrahydrofolate + 0.209101 GTP + 0.129877 CTP + 0.00486831 (6S)-5,6,7,8-tetrahydrofolate + 0.00486831 (6S)-5-methyl-5,6,7,8-tetrahydrofolate + 0.500058 L-alanine + 0.00486831 FAD + 0.333546 L-lysine + 0.438657 L-leucine + 0.0926226 L-histidine + 0.234679 L-asparagine + 0.234679 L-aspartate + 0.0290879 di-trans,octa-cis-undecaprenyl diphosphate + 0.215426 L-proline + 0.00486831 Ca(2+) + 0.246647 L-threonine + 0.00486831 pyridoxal 5'-phosphate + 0.411598 L-valine + 0.00486831 Mn(2+) + 0.00486831 ubiquinone-8 + 0.00486831 riboflavin + 0.0166831 dATP + 0.595803 glycine + 0.00681434 dGTP + 0.00681434 dCTP + 0.256013 L-glutamine + 0.0166831 dTTP + 40.1701 ATP + 0.0290879 core oligosaccharide lipid A + 0.00486831 glutathione + 0.020852 Dianteisoheptadecanoylphosphatidylglycerol + 0.020852 Diisoheptadecanoylphosphatidylglycerol + DNA replication + 0.00486831 sulfate + 0.00486831 NADP(+) + 0.00486831 Mg(2+) + 0.00486831 Fe(2+) + 0.00486831 Fe(3+) + 0.00486831 CoA + 0.282551 L-isoleucine + 0.00486831 Zn(2+) + 0.020852 Dianteisoheptadecanoylphosphatidylethanolamine + 0.020852 Diisoheptadecanoylphosphatidylethanolamine + 0.00486831 Cu(2+) + 0.020852 phosphatidylethanolamine dioctadecanoyl + 0.00486831 chloride + 0.020852 Phosphatidylglycerol dioctadecanoyl + 0.209702 L-serine + 0.0889802 L-cysteine + 0.149341 L-methionine + 0.288275 L-arginine + 0.00486831 ACP + 0.256013 L-glutamate + 0.0551573 L-tryptophan + 0.180562 L-phenylalanine + 0.0290879 Peptidoglycan polymer (n subunits) + 0.134251 L-tyrosine + Protein biosynthesis + 0.00486831 Heme + RNA transcription + 0.00486831 NAD(+) + 0.00486831 Co(2+) + 0.00486831 K(+) + 34.7965 H2O -> BIOMASS + 0.602388 diphosphate + 0.00486831 apo-ACP + 40 ADP + 0.0290879 Peptidoglycan polymer (n-1 subunits) + 39.9951 phosphate in the cytoplasm. reac93ABF707, no gene assigned.
- di-trans,octa-cis-undecaprenyl diphosphate + Peptidoglycan polymer (n subunits) <-> Peptidoglycan polymer (n-1 subunits) + di-trans-octa-cis-undecaprenyl diphospho-[N-acetyl-alpha-D-glucosaminyl-(1->4)]-N-acetyl-alpha-D-muramoyl-L-alanyl-D-glutamyl-meso-2,6-diaminopimeloyl-D-alanyl-D-alanine in the cytoplasm. mnxr144688c3, no gene assigned.
- NADP(+) + 14-methyl-3-hydroxy-pentadecanoyl-ACP <-> NADPH + 14-methyl-3-oxo-pentadecanoyl-ACP in the cytoplasm. mnxr134927c3 (EC 1.1.1.0), encoded by peg.718.
- NADP(+) + 15-methyl-3-hydroxy-hexa-decanoyl-ACP <-> NADPH + 15-methyl-3-oxo-hexa-decanoyl-ACP in the cytoplasm. mnxr134902c3 (EC 1.1.1.0), encoded by peg.718.
- NADP(+) + 14-methyl-3-hydroxy-hexa-decanoyl-ACP <-> NADPH + 14-methyl-3-oxo-hexa-decanoyl-ACP in the cytoplasm. mnxr134877c3 (EC 1.1.1.0), encoded by peg.718.
- 6-methyl-3-hydroxy-octanoyl-ACP <-> 6-methyl-trans-oct-2-enoyl-ACP + H2O in the cytoplasm. mnxr134862c3 (EC 4.2.1.0), encoded by peg.8.
- NADH + 6-methyl-trans-oct-2-enoyl-ACP -> 6-methyl-octanoyl-ACP + NAD(+) in the cytoplasm. mnxr134931c3 (EC 1.3.1.0), encoded by peg.352.
- Malonyl-acyl-carrierprotein- + 6-methyl-octanoyl-ACP -> 8-methyl-3-oxo-decanoyl-ACP + CO2 + ACP in the cytoplasm. mnxr134864c3 (EC 2.3.1.0), encoded by peg.720 and peg.727.
- 8-methyl-3-hydroxy-decanoyl-ACP + NADP(+) <-> 8-methyl-3-oxo-decanoyl-ACP + NADPH in the cytoplasm. mnxr134865c3 (EC 1.1.1.0), encoded by peg.718.
- 8-methyl-3-hydroxy-decanoyl-ACP <-> 8-methyl-trans-dec-2-enoyl-ACP + H2O in the cytoplasm. mnxr134866c3 (EC 4.2.1.0), encoded by peg.8.
- NADH + 8-methyl-trans-dec-2-enoyl-ACP -> 8-methyl-decanoyl-ACP + NAD(+) in the cytoplasm. mnxr134932c3 (EC 1.3.1.0), encoded by peg.352.
- Malonyl-acyl-carrierprotein- + 8-methyl-decanoyl-ACP -> CO2 + ACP + 10-methyl-3-oxo-dodecanoyl-ACP in the cytoplasm. mnxr134868c3 (EC 2.3.1.0), encoded by peg.720 and peg.727.
- NADP(+) + 10-methyl-3-hydroxy-dodecanoyl-ACP <-> NADPH + 10-methyl-3-oxo-dodecanoyl-ACP in the cytoplasm. mnxr134869c3 (EC 1.1.1.0), encoded by peg.718.
- 10-methyl-trans-dodec-2-enoyl-ACP + H2O <-> 10-methyl-3-hydroxy-dodecanoyl-ACP in the cytoplasm. mnxr134870c3 (EC 4.2.1.0), encoded by peg.8.
- 12-methyl-trans-tetra-dec-2-enoyl-ACP + H2O <-> 12-methyl-3-hydroxy-tetra-decanoyl-ACP in the cytoplasm. mnxr134874c3 (EC 4.2.1.0), encoded by peg.8.
- NADP(+) + 12-methyl-3-hydroxy-tetra-decanoyl-ACP <-> NADPH + 12-methyl-3-oxo-tetra-decanoyl-ACP in the cytoplasm. mnxr134873c3 (EC 1.1.1.0), encoded by peg.718.
- 14-methyl-trans-hexa-dec-2-enoyl-ACP + H2O <-> 14-methyl-3-hydroxy-hexa-decanoyl-ACP in the cytoplasm. mnxr134878c3 (EC 4.2.1.0), encoded by peg.8.
- 5-methyl-3-hydroxy-hexanoyl-ACP <-> 5-methyl-trans-hex-2-enoyl-ACP + H2O in the cytoplasm. mnxr134883c3 (EC 4.2.1.0), encoded by peg.8.
- NADH + 5-methyl-trans-hex-2-enoyl-ACP -> 5-methyl-hexanoyl-ACP + NAD(+) in the cytoplasm. mnxr134936c3 (EC 1.3.1.0), encoded by peg.352.
- Malonyl-acyl-carrierprotein- + 5-methyl-hexanoyl-ACP -> 7-methyl-3-oxo-octanoyl-ACP + CO2 + ACP in the cytoplasm. mnxr134885c3 (EC 2.3.1.0), encoded by peg.720 and peg.727.
- 7-methyl-3-hydroxy-octanoyl-ACP + NADP(+) <-> 7-methyl-3-oxo-octanoyl-ACP + NADPH in the cytoplasm. mnxr134886c3 (EC 1.1.1.0), encoded by peg.718.
- 7-methyl-3-hydroxy-octanoyl-ACP <-> 7-methyl-trans-oct-2-enoyl-ACP + H2O in the cytoplasm. mnxr134887c3 (EC 4.2.1.0), encoded by peg.8.
- NADH + 7-methyl-trans-oct-2-enoyl-ACP -> 7-methyl-octanoyl-ACP + NAD(+) in the cytoplasm. mnxr134937c3 (EC 1.3.1.0), encoded by peg.352.
- Malonyl-acyl-carrierprotein- + 7-methyl-octanoyl-ACP -> 9-methyl-3-oxo-decanoyl-ACP + CO2 + ACP in the cytoplasm. mnxr134889c3 (EC 2.3.1.0), encoded by peg.720 and peg.727.
- 9-methyl-3-hydroxy-decanoyl-ACP + NADP(+) <-> 9-methyl-3-oxo-decanoyl-ACP + NADPH in the cytoplasm. mnxr134890c3 (EC 1.1.1.0), encoded by peg.718.
- 9-methyl-3-hydroxy-decanoyl-ACP <-> 9-methyl-trans-dec-2-enoyl-ACP + H2O in the cytoplasm. mnxr134891c3 (EC 4.2.1.0), encoded by peg.8.
- NADH + 9-methyl-trans-dec-2-enoyl-ACP -> 9-methyl-decanoyl-ACP + NAD(+) in the cytoplasm. mnxr134938c3 (EC 1.3.1.0), encoded by peg.352.
- Malonyl-acyl-carrierprotein- + 9-methyl-decanoyl-ACP -> CO2 + ACP + 11-methyl-3-oxo-dodecanoyl-ACP in the cytoplasm. mnxr134893c3 (EC 2.3.1.0), encoded by peg.720 and peg.727.
- NADP(+) + 11-methyl-3-hydroxy-dodecanoyl-ACP <-> NADPH + 11-methyl-3-oxo-dodecanoyl-ACP in the cytoplasm. mnxr134894c3 (EC 1.1.1.0), encoded by peg.718.
- 11-methyl-trans-dodec-2-enoyl-ACP + H2O <-> 11-methyl-3-hydroxy-dodecanoyl-ACP in the cytoplasm. mnxr134895c3 (EC 4.2.1.0), encoded by peg.8.
- 13-methyl-trans-tetra-dec-2-enoyl-ACP + H2O <-> 13-methyl-3-hydroxy-tetra-decanoyl-ACP in the cytoplasm. mnxr134899c3 (EC 4.2.1.0), encoded by peg.8.
- NADP(+) + 13-methyl-3-hydroxy-tetra-decanoyl-ACP <-> NADPH + 13-methyl-3-oxo-tetra-decanoyl-ACP in the cytoplasm. mnxr134898c3 (EC 1.1.1.0), encoded by peg.718.
- 15-methyl-trans-hexa-dec-2-enoyl-ACP + H2O <-> 15-methyl-3-hydroxy-hexa-decanoyl-ACP in the cytoplasm. mnxr134903c3 (EC 4.2.1.0), encoded by peg.8.
- 4-methyl-3-hydroxy-pentanoyl-ACP <-> 4-methyl-trans-pent-2-enoyl-ACP + H2O in the cytoplasm. mnxr134908c3 (EC 4.2.1.0), encoded by peg.8.
- NADH + 4-methyl-trans-pent-2-enoyl-ACP -> 4-methyl-pentanoyl-ACP + NAD(+) in the cytoplasm. mnxr134942c3 (EC 1.3.1.0), encoded by peg.352.
- Malonyl-acyl-carrierprotein- + 4-methyl-pentanoyl-ACP -> 6-methyl-3-oxo-heptanoyl-ACP + CO2 + ACP in the cytoplasm. mnxr134910c3 (EC 2.3.1.0), encoded by peg.720 and peg.727.
- 6-methyl-3-hydroxy-heptanoyl-ACP + NADP(+) <-> 6-methyl-3-oxo-heptanoyl-ACP + NADPH in the cytoplasm. mnxr134911c3 (EC 1.1.1.0), encoded by peg.718.
- 6-methyl-3-hydroxy-heptanoyl-ACP <-> 6-methyl-trans-hept-2-enoyl-ACP + H2O in the cytoplasm. mnxr134912c3 (EC 4.2.1.0), encoded by peg.8.
- NADH + 6-methyl-trans-hept-2-enoyl-ACP -> 6-methyl-heptanoyl-ACP + NAD(+) in the cytoplasm. mnxr134943c3 (EC 1.3.1.0), encoded by peg.352.
- Malonyl-acyl-carrierprotein- + 6-methyl-heptanoyl-ACP -> 8-methyl-3-oxo-nonanoyl-ACP + CO2 + ACP in the cytoplasm. mnxr134914c3 (EC 2.3.1.0), encoded by peg.720 and peg.727.
- 8-methyl-3-hydroxy-nonanoyl-ACP + NADP(+) <-> 8-methyl-3-oxo-nonanoyl-ACP + NADPH in the cytoplasm. mnxr134915c3 (EC 1.1.1.0), encoded by peg.718.
- 8-methyl-3-hydroxy-nonanoyl-ACP <-> 8-methyl-trans-non-2-enoyl-ACP + H2O in the cytoplasm. mnxr134916c3 (EC 4.2.1.0), encoded by peg.8.
- NADH + 8-methyl-trans-non-2-enoyl-ACP -> 8-methyl-nonanoyl-ACP + NAD(+) in the cytoplasm. mnxr134944c3 (EC 1.3.1.0), encoded by peg.352.
- Malonyl-acyl-carrierprotein- + 8-methyl-nonanoyl-ACP -> CO2 + ACP + 10-methyl-3-oxo-undecanoyl-ACP in the cytoplasm. mnxr134918c3 (EC 2.3.1.0), encoded by peg.720 and peg.727.
- NADP(+) + 10-methyl-3-hydroxy-undecanoyl-ACP <-> NADPH + 10-methyl-3-oxo-undecanoyl-ACP in the cytoplasm. mnxr134919c3 (EC 1.1.1.0), encoded by peg.718.
- 10-methyl-trans-undec-2-enoyl-ACP + H2O <-> 10-methyl-3-hydroxy-undecanoyl-ACP in the cytoplasm. mnxr134920c3 (EC 4.2.1.0), encoded by peg.8.
- 12-methyl-trans-tridec-2-enoyl-ACP + H2O <-> 12-methyl-3-hydroxy-tridecanoyl-ACP in the cytoplasm. mnxr134924c3 (EC 4.2.1.0), encoded by peg.8.
- NADP(+) + 12-methyl-3-hydroxy-tridecanoyl-ACP <-> NADPH + 12-methyl-3-oxo-tridecanoyl-ACP in the cytoplasm. mnxr134923c3 (EC 1.1.1.0), encoded by peg.718.
- 14-methyl-trans-pentadec-2-enoyl-ACP + H2O <-> 14-methyl-3-hydroxy-pentadecanoyl-ACP in the cytoplasm. mnxr134928c3 (EC 4.2.1.0), encoded by peg.8.
- NADH + 10-methyl-trans-dodec-2-enoyl-ACP -> 10-methyl-dodecanoyl-ACP + NAD(+) in the cytoplasm. mnxr134933c3 (EC 1.3.1.0), encoded by peg.352.
- Malonyl-acyl-carrierprotein- + 10-methyl-dodecanoyl-ACP -> CO2 + ACP + 12-methyl-3-oxo-tetra-decanoyl-ACP in the cytoplasm. mnxr134872c3 (EC 2.3.1.0), encoded by peg.720 and peg.727.
- NADH + 12-methyl-trans-tetra-dec-2-enoyl-ACP -> 12-methyl-tetra-decanoyl-ACP + NAD(+) in the cytoplasm. mnxr134934c3 (EC 1.3.1.0), encoded by peg.352.
- NADH + 14-methyl-trans-hexa-dec-2-enoyl-ACP -> 14-methyl-hexa-decanoyl-ACP + NAD(+) in the cytoplasm. mnxr134935c3 (EC 1.3.1.0), encoded by peg.352.
- NADH + 11-methyl-trans-dodec-2-enoyl-ACP -> 11-methyl-dodecanoyl-ACP + NAD(+) in the cytoplasm. mnxr134939c3 (EC 1.3.1.0), encoded by peg.352.
- Malonyl-acyl-carrierprotein- + 11-methyl-dodecanoyl-ACP -> CO2 + ACP + 13-methyl-3-oxo-tetra-decanoyl-ACP in the cytoplasm. mnxr134897c3 (EC 2.3.1.0), encoded by peg.720 and peg.727.
- NADH + 13-methyl-trans-tetra-dec-2-enoyl-ACP -> 13-methyl-tetra-decanoyl-ACP + NAD(+) in the cytoplasm. mnxr134940c3 (EC 1.3.1.0), encoded by peg.352.
- NADH + 15-methyl-trans-hexa-dec-2-enoyl-ACP -> 15-methyl-hexa-decanoyl-ACP + NAD(+) in the cytoplasm. mnxr134941c3 (EC 1.3.1.0), encoded by peg.352.
- NADH + 10-methyl-trans-undec-2-enoyl-ACP -> 10-methyl-undecanoyl-ACP + NAD(+) in the cytoplasm. mnxr134945c3 (EC 1.3.1.0), encoded by peg.352.
- Malonyl-acyl-carrierprotein- + 10-methyl-undecanoyl-ACP -> CO2 + ACP + 12-methyl-3-oxo-tridecanoyl-ACP in the cytoplasm. mnxr134922c3 (EC 2.3.1.0), encoded by peg.720 and peg.727.
- NADH + 12-methyl-trans-tridec-2-enoyl-ACP -> 12-methyl-tridecanoyl-ACP + NAD(+) in the cytoplasm. mnxr134946c3 (EC 1.3.1.0), encoded by peg.352.
- NADH + 14-methyl-trans-pentadec-2-enoyl-ACP -> 14-methyl-pentadecanoyl-ACP + NAD(+) in the cytoplasm. mnxr134947c3 (EC 1.3.1.0), encoded by peg.352.
- palmitoyl-[acyl-carrier protein] (OLD) + Malonyl-acyl-carrierprotein- -> 3-Oxooctodecanoyl-ACP + CO2 + ACP in the cytoplasm. mnxr134955c3 (EC 2.3.1.0), encoded by peg.720 and peg.727.
- 3-Hydroxyoctodecanoyl-ACP + NADP(+) <-> 3-Oxooctodecanoyl-ACP + NADPH in the cytoplasm. mnxr134956c3 (EC 1.1.1.0), encoded by peg.718.
- 3-Hydroxyoctodecanoyl-ACP <-> trans-Octodec-2-enoyl-ACP + H2O in the cytoplasm. mnxr134957c3 (EC 4.2.1.0), encoded by peg.8.
- NADH + trans-Octodec-2-enoyl-ACP -> Octodecanoyl-ACP + NAD(+) in the cytoplasm. mnxr134959c3 (EC 1.3.1.0), encoded by peg.352.
- Phosphatidylglycerophosphate (didodecanoyl, n-C12:0) + H2O -> Phosphatidylglycerol didodecanoyl + phosphate in the cytoplasm. mnxr135933c3 (EC 3.1.3.27), encoded by peg.706.
- Phosphatidylglycerophosphate (ditetradecanoyl, n-C14:0) + H2O -> Phosphatidylglycerol ditetradecanoyl + phosphate in the cytoplasm. mnxr135934c3 (EC 3.1.3.27), encoded by peg.706.
- Phosphatidylglycerophosphate (ditetradec-7-enoyl, n-C14:1) + H2O -> Phosphatidylglycerol ditetradec-7-enoyl + phosphate in the cytoplasm. mnxr135935c3 (EC 3.1.3.27), encoded by peg.706.
- Phosphatidylglycerophosphate (dioctadec-11-enoyl, n-C18:1) + H2O -> Phosphatidylglycerol dioctadec-11-enoyl + phosphate in the cytoplasm. mnxr135936c3 (EC 3.1.3.27), encoded by peg.706.
- CMP + Phosphatidylglycerophosphate (ditetradecanoyl, n-C14:0) <-> sn-glycerol 3-phosphate + CDP-1,2-ditetradecanoylglycerol in the cytoplasm. mnxr135938c3 (EC 2.7.8.5), encoded by peg.47.
- CMP + Phosphatidylglycerophosphate (ditetradec-7-enoyl, n-C14:1) <-> sn-glycerol 3-phosphate + CDP-1,2-ditetradec-7-enoylglycerol in the cytoplasm. mnxr135939c3 (EC 2.7.8.5), encoded by peg.47.
- CMP + Phosphatidylglycerophosphate (dioctadec-11-enoyl, n-C18:1) <-> sn-glycerol 3-phosphate + CDP-1,2-dioctadec-11-enoylglycerol in the cytoplasm. mnxr135940c3 (EC 2.7.8.5), encoded by peg.47.
- fa11coa + sn-glycerol 3-phosphate -> CoA + 1-isoheptadecanoyl-sn-glycerol 3-phosphate in the cytoplasm. mnxr136202c3 (EC 2.3.1.15), no gene assigned.
- fa11coa + 1-isoheptadecanoyl-sn-glycerol 3-phosphate -> 1,2-diisoheptadecanoyl-sn-glycerol 3-phosphate + CoA in the cytoplasm. mnxr136210c3 (EC 2.3.1.51), no gene assigned.
- CTP + 1,2-diisoheptadecanoyl-sn-glycerol 3-phosphate <-> diphosphate + CDP-1,2-diisoheptadecanoylglycerol in the cytoplasm. mnxr136216c3 (EC 2.7.7.41), encoded by peg.409.
- L-serine + CDP-1,2-diisoheptadecanoylglycerol -> CMP + Diisoheptadecanoylphosphatidylserine in the cytoplasm. mnxr136222c3 (EC 2.7.8.8), encoded by peg.231.
- Diisoheptadecanoylphosphatidylserine <-> CO2 + Diisoheptadecanoylphosphatidylethanolamine in the cytoplasm. mnxr136228c3 (EC 4.1.1.65), encoded by peg.230.
- CMP + Diisoheptadecanoylphosphatidylglycerophosphate <-> sn-glycerol 3-phosphate + CDP-1,2-diisoheptadecanoylglycerol in the cytoplasm. mnxr136255c3 (EC 2.7.8.5), encoded by peg.47.
- fa12coa + sn-glycerol 3-phosphate -> CoA + 1-anteisoheptadecanoyl-sn-glycerol 3-phosphate in the cytoplasm. mnxr136203c3 (EC 2.3.1.15), no gene assigned.
- fa12coa + 1-anteisoheptadecanoyl-sn-glycerol 3-phosphate -> 1,2-dianteisoheptadecanoyl-sn-glycerol 3-phosphate + CoA in the cytoplasm. mnxr136211c3 (EC 2.3.1.51), no gene assigned.
- CTP + 1,2-dianteisoheptadecanoyl-sn-glycerol 3-phosphate <-> diphosphate + CDP-1,2-dianteisoheptadecanoylglycerol in the cytoplasm. mnxr136217c3 (EC 2.7.7.41), encoded by peg.409.
- L-serine + CDP-1,2-dianteisoheptadecanoylglycerol -> CMP + Dianteisoheptadecanoylphosphatidylserine in the cytoplasm. mnxr136223c3 (EC 2.7.8.8), encoded by peg.231.
- Dianteisoheptadecanoylphosphatidylserine <-> CO2 + Dianteisoheptadecanoylphosphatidylethanolamine in the cytoplasm. mnxr136229c3 (EC 4.1.1.65), encoded by peg.230.
- CMP + Dianteisoheptadecanoylphosphatidylglycerophosphate <-> sn-glycerol 3-phosphate + CDP-1,2-dianteisoheptadecanoylglycerol in the cytoplasm. mnxr136256c3 (EC 2.7.8.5), encoded by peg.47.
- CMP + Diisotetradecanoylphosphatidylglycerophosphate <-> sn-glycerol 3-phosphate + CDP-1,2-diisotetradecanoylglycerol in the cytoplasm. mnxr136257c3 (EC 2.7.8.5), encoded by peg.47.
- CMP + Diisopentadecanoylphosphatidylglycerophosphate <-> sn-glycerol 3-phosphate + CDP-1,2-diisopentadecanoylglycerol in the cytoplasm. mnxr136258c3 (EC 2.7.8.5), encoded by peg.47.
- CMP + Dianteisopentadecanoylphosphatidylglycerophosphate <-> sn-glycerol 3-phosphate + CDP-1,2-dianteisopentadecanoylglycerol in the cytoplasm. mnxr136259c3 (EC 2.7.8.5), encoded by peg.47.
- CMP + Diisohexadecanoylphosphatidylglycerophosphate <-> sn-glycerol 3-phosphate + CDP-1,2-diisohexadecanoylglycerol in the cytoplasm. mnxr136260c3 (EC 2.7.8.5), encoded by peg.47.
- CMP + Phosphatidylglycerophosphate dihexadecanoyl <-> sn-glycerol 3-phosphate + CDP-1,2-dihexadecanoylglycerol in the cytoplasm. mnxr145989c3 (EC 2.7.8.5), encoded by peg.47.
- CMP + Phosphatidylglycerophosphate dihexadec-9-enoyl <-> sn-glycerol 3-phosphate + CDP-1,2-dihexadec-9-enoylglycerol in the cytoplasm. mnxr145991c3 (EC 2.7.8.5), encoded by peg.47.
- CMP + Phosphatidylglycerophosphate dioctadecanoyl <-> sn-glycerol 3-phosphate + 1,2-dioctadecanoyl-sn-glycero-3-cytidine 5'-diphosphate in the cytoplasm. mnxr145993c3 (EC 2.7.8.5), encoded by peg.47.
- 1,2-dioctadecanoyl-sn-glycero-3-cytidine 5'-diphosphate + L-serine -> CMP + phosphatidylserine dioctadecanoyl in the cytoplasm. mnxr146162c3 (EC 2.7.8.8), encoded by peg.231.
- CO2 + phosphatidylethanolamine dioctadecanoyl <-> phosphatidylserine dioctadecanoyl in the cytoplasm. mnxr146147c3 (EC 4.1.1.65), encoded by peg.230.
- CTP + 1,2-dioctadecanoyl-sn-glycerol 3-phosphate <-> diphosphate + 1,2-dioctadecanoyl-sn-glycero-3-cytidine 5'-diphosphate in the cytoplasm. mnxr153311c3 (EC 2.7.7.41), encoded by peg.409.
- CDP-1,2-dihexadec-9-enoylglycerol + L-serine -> CMP + phosphatidylserine dihexadec-9-enoyl in the cytoplasm. mnxr135988c3 (EC 2.7.8.8), encoded by peg.231.
- CO2 + phosphatidylethanolamine dihexadec-9enoyl <-> phosphatidylserine dihexadec-9-enoyl in the cytoplasm. mnxr135983c3 (EC 4.1.1.65), encoded by peg.230.
- CTP + 1,2-dihexadec-9-enoyl-sn-glycerol 3-phosphate <-> diphosphate + CDP-1,2-dihexadec-9-enoylglycerol in the cytoplasm. mnxr153309c3 (EC 2.7.7.41), encoded by peg.409.
- CDP-1,2-dihexadecanoylglycerol + L-serine -> CMP + phosphatidylserine dihexadecanoyl in the cytoplasm. mnxr146160c3 (EC 2.7.8.8), encoded by peg.231.
- CO2 + 1,2-dihexadecanoyl-sn-glycero-3-phosphoethanolamine <-> phosphatidylserine dihexadecanoyl in the cytoplasm. mnxr146145c3 (EC 4.1.1.65), encoded by peg.230.
- CTP + 1,2-dihexadecanoyl-sn-glycerol 3-phosphate <-> diphosphate + CDP-1,2-dihexadecanoylglycerol in the cytoplasm. mnxr153306c3 (EC 2.7.7.41), encoded by peg.409.
- CTP + 1,2-diisohexadecanoyl-sn-glycerol 3-phosphate <-> diphosphate + CDP-1,2-diisohexadecanoylglycerol in the cytoplasm. mnxr136221c3 (EC 2.7.7.41), encoded by peg.409.
- L-serine + CDP-1,2-diisohexadecanoylglycerol -> CMP + Diisohexadecanoylphosphatidylserine in the cytoplasm. mnxr136227c3 (EC 2.7.8.8), encoded by peg.231.
- Diisohexadecanoylphosphatidylserine <-> CO2 + Diisohexadecanoylphosphatidylethanolamine in the cytoplasm. mnxr136233c3 (EC 4.1.1.65), encoded by peg.230.
- CTP + 1,2-dianteisopentadecanoyl-sn-glycerol 3-phosphate <-> diphosphate + CDP-1,2-dianteisopentadecanoylglycerol in the cytoplasm. mnxr136220c3 (EC 2.7.7.41), encoded by peg.409.
- L-serine + CDP-1,2-dianteisopentadecanoylglycerol -> CMP + Dianteisopentadecanoylphosphatidylserine in the cytoplasm. mnxr136226c3 (EC 2.7.8.8), encoded by peg.231.
- Dianteisopentadecanoylphosphatidylserine <-> CO2 + Dianteisopentadecanoylphosphatidylethanolamine in the cytoplasm. mnxr136232c3 (EC 4.1.1.65), encoded by peg.230.
- CTP + 1,2-diisopentadecanoyl-sn-glycerol 3-phosphate <-> diphosphate + CDP-1,2-diisopentadecanoylglycerol in the cytoplasm. mnxr136219c3 (EC 2.7.7.41), encoded by peg.409.
- L-serine + CDP-1,2-diisopentadecanoylglycerol -> CMP + Diisopentadecanoylphosphatidylserine in the cytoplasm. mnxr136225c3 (EC 2.7.8.8), encoded by peg.231.
- Diisopentadecanoylphosphatidylserine <-> CO2 + Diisopentadecanoylphosphatidylethanolamine in the cytoplasm. mnxr136231c3 (EC 4.1.1.65), encoded by peg.230.
- CTP + 1,2-diisotetradecanoyl-sn-glycerol 3-phosphate <-> diphosphate + CDP-1,2-diisotetradecanoylglycerol in the cytoplasm. mnxr136218c3 (EC 2.7.7.41), encoded by peg.409.
- L-serine + CDP-1,2-diisotetradecanoylglycerol -> CMP + Diisotetradecanoylphosphatidylserine in the cytoplasm. mnxr136224c3 (EC 2.7.8.8), encoded by peg.231.
- Diisotetradecanoylphosphatidylserine <-> CO2 + Diisotetradecanoylphosphatidylethanolamine in the cytoplasm. mnxr136230c3 (EC 4.1.1.65), encoded by peg.230.
- CDP-1,2-dioctadec-11-enoylglycerol + L-serine -> CMP + phosphatidylserine dioctadec-11-enoyl in the cytoplasm. mnxr135989c3 (EC 2.7.8.8), encoded by peg.231.
- CO2 + phosphatidylethanolamine dioctadec-11-enoyl <-> phosphatidylserine dioctadec-11-enoyl in the cytoplasm. mnxr135984c3 (EC 4.1.1.65), encoded by peg.230.
- CTP + 1,2-dioctadec-11-enoyl-sn-glycerol 3-phosphate <-> diphosphate + CDP-1,2-dioctadec-11-enoylglycerol in the cytoplasm. mnxr153313c3 (EC 2.7.7.41), encoded by peg.409.
- CDP-1,2-ditetradec-7-enoylglycerol + L-serine -> CMP + phosphatidylserine ditetradec-7-enoyl in the cytoplasm. mnxr135987c3 (EC 2.7.8.8), encoded by peg.231.
- CO2 + phosphatidylethanolamine ditetradec-7-enoyl <-> phosphatidylserine ditetradec-7-enoyl in the cytoplasm. mnxr135982c3 (EC 4.1.1.65), encoded by peg.230.
- CTP + 1,2-ditetradec-7-enoyl-sn-glycerol 3-phosphate <-> diphosphate + CDP-1,2-ditetradec-7-enoylglycerol in the cytoplasm. mnxr153305c3 (EC 2.7.7.41), encoded by peg.409.
- CDP-1,2-ditetradecanoylglycerol + L-serine -> CMP + phosphatidylserine ditetradecanoyl in the cytoplasm. mnxr135986c3 (EC 2.7.8.8), encoded by peg.231.
- CO2 + phosphatidylethanolamine ditetradecanoyl <-> phosphatidylserine ditetradecanoyl in the cytoplasm. mnxr135981c3 (EC 4.1.1.65), encoded by peg.230.
- CTP + 1,2-ditetradecanoyl-sn-glycerol 3-phosphate <-> diphosphate + CDP-1,2-ditetradecanoylglycerol in the cytoplasm. mnxr153303c3 (EC 2.7.7.41), encoded by peg.409.
- CO2 + phosphatidylethanolamine didodecanoyl <-> phosphatidylserine didodecanoyl in the cytoplasm. mnxr135980c3 (EC 4.1.1.65), encoded by peg.230.
- CDP-1,2-didodecanoylglycerol + L-serine -> CMP + phosphatidylserine didodecanoyl in the cytoplasm. mnxr135985c3 (EC 2.7.8.8), encoded by peg.231.
- inner core oligosaccharide-lipid A with Kdo(III) (E. coli) + dTDP-beta-L-rhamnose <-> dTDP + inner core oligosaccharide lipid A in the cytoplasm. mnxr135993c3, no gene assigned.
- UDP + galactosyl-inner core polysaccharide-lipid A <-> UDP-alpha-D-glucose + inner core oligosaccharide lipid A in the cytoplasm. mnxr144621c3, no gene assigned.
- UDP + H(+) + galactosyl-glucosyl-inner core oligosaccharide lipid A <-> UDP-alpha-D-glucose + galactosyl-inner core polysaccharide-lipid A in the cytoplasm. mnxr152164c3, no gene assigned.
- UDP + H(+) + glucosyl-galactosyl-glucosyl-inner core oligosaccharide lipid A <-> UDP-alpha-D-glucose + galactosyl-glucosyl-inner core oligosaccharide lipid A in the cytoplasm. mnxr152175c3, no gene assigned.
- UDP + H(+) + glucosyl-glucosyl-galactosyl-glucosyl-inner core oligosaccharide lipid A <-> UDP-alpha-D-glucose + glucosyl-galactosyl-glucosyl-inner core oligosaccharide lipid A in the cytoplasm. mnxr152177c3, no gene assigned.
- octadecanoyl-CoA + 1-octadecanoyl-sn-glycero-3-phosphate -> CoA + 1,2-dioctadecanoyl-sn-glycerol 3-phosphate in the cytoplasm. mnxr136209c3 (EC 2.3.1.51), no gene assigned.
- Diisoheptadecanoylphosphatidylglycerophosphate + H2O -> Diisoheptadecanoylphosphatidylglycerol + phosphate in the cytoplasm. mnxr136261c3 (EC 3.1.3.27), encoded by peg.706.
- Dianteisoheptadecanoylphosphatidylglycerophosphate + H2O -> Dianteisoheptadecanoylphosphatidylglycerol + phosphate in the cytoplasm. mnxr136262c3 (EC 3.1.3.27), encoded by peg.706.
- Diisotetradecanoylphosphatidylglycerophosphate + H2O -> Diisotetradecanoylphosphatidylglycerol + phosphate in the cytoplasm. mnxr136263c3 (EC 3.1.3.27), encoded by peg.706.
- Diisopentadecanoylphosphatidylglycerophosphate + H2O -> Diisopentadecanoylphosphatidylglycerol + phosphate in the cytoplasm. mnxr136264c3 (EC 3.1.3.27), encoded by peg.706.
- Dianteisopentadecanoylphosphatidylglycerophosphate + H2O -> Dianteisopentadecanoylphosphatidylglycerol + phosphate in the cytoplasm. mnxr136265c3 (EC 3.1.3.27), encoded by peg.706.
- Diisohexadecanoylphosphatidylglycerophosphate + H2O -> Diisohexadecanoylphosphatidylglycerol + phosphate in the cytoplasm. mnxr136266c3 (EC 3.1.3.27), encoded by peg.706.
- 24 UDP + Palmitoyllipoteichoic acid (n=24), linked, N-acetyl-D-glucosamine <-> 24 UDP-N-acetyl-alpha-D-glucosamine + Palmitoyllipoteichoic acid (n=24), linked, unsubstituted in the cytoplasm. mnxr136303c3 (EC 2.7.8.-), encoded by peg.778.
- 24 UDP + Myristoyllipoteichoic acid (n=24), linked, N-acetyl-D-glucosamine <-> 24 UDP-N-acetyl-alpha-D-glucosamine + Myristoyllipoteichoic acid (n=24), linked, unsubstituted in the cytoplasm. mnxr136304c3 (EC 2.7.8.-), encoded by peg.778.
- 24 UDP + Stearoyllipoteichoic acid (n=24), linked, N-acetyl-D-glucosamine <-> 24 UDP-N-acetyl-alpha-D-glucosamine + Stearoyllipoteichoic acid (n=24), linked, unsubstituted in the cytoplasm. mnxr136305c3 (EC 2.7.8.-), encoded by peg.778.
- 24 UDP + Isoheptadecanoyllipoteichoic acid (n=24), linked, N-acetyl-D-glucosamine <-> 24 UDP-N-acetyl-alpha-D-glucosamine + Isoheptadecanoyllipoteichoic acid (n=24), linked, unsubstituted in the cytoplasm. mnxr136306c3 (EC 2.7.8.-), encoded by peg.778.
- 24 UDP + Anteisoheptadecanoyllipoteichoic acid (n=24), linked, N-acetyl-D-glucosamine <-> 24 UDP-N-acetyl-alpha-D-glucosamine + Anteisoheptadecanoyllipoteichoic acid (n=24), linked, unsubstituted in the cytoplasm. mnxr136307c3 (EC 2.7.8.-), encoded by peg.778.
- 24 UDP + Isotetradecanoyllipoteichoic acid (n=24), linked, N-acetyl-D-glucosamine <-> 24 UDP-N-acetyl-alpha-D-glucosamine + Isotetradecanoyllipoteichoic acid (n=24), linked, unsubstituted in the cytoplasm. mnxr136308c3 (EC 2.7.8.-), encoded by peg.778.
- 24 UDP + Isopentadecanoyllipoteichoic acid (n=24), linked, N-acetyl-D-glucosamine <-> 24 UDP-N-acetyl-alpha-D-glucosamine + Isopentadecanoyllipoteichoic acid (n=24), linked, unsubstituted in the cytoplasm. mnxr136309c3 (EC 2.7.8.-), encoded by peg.778.
- 24 UDP + Anteisopentadecanoyllipoteichoic acid (n=24), linked, N-acetyl-D-glucosamine <-> 24 UDP-N-acetyl-alpha-D-glucosamine + Anteisopentadecanoyllipoteichoic acid (n=24), linked, unsubstituted in the cytoplasm. mnxr136310c3 (EC 2.7.8.-), encoded by peg.778.
- 24 UDP + Isohexadecanoyllipoteichoic acid (n=24), linked, N-acetyl-D-glucosamine <-> 24 UDP-N-acetyl-alpha-D-glucosamine + Isohexadecanoyllipoteichoic acid (n=24), linked, unsubstituted in the cytoplasm. mnxr136311c3 (EC 2.7.8.-), encoded by peg.778.
- 2-methoxy-6-(all-trans-octaprenyl)phenol + O2 -> 6-methoxy-2-all-trans-octaprenyl-1,4-benzoquinone + H2O in the cytoplasm. mnxr136820c3, encoded by peg.536.
- L-alanine + L-threonine <-> Ala L Thr L + H2O in the cytoplasm. mnxr137144c3, encoded by peg.137 or peg.777.
- glycine + L-cysteine <-> Gly-Cys + H2O in the cytoplasm. mnxr137157c3 (EC 3.4.11.2), encoded by peg.137 or peg.777.
- (6S)-10-formyltetrahydrofolate + 2 H(+) + ATP + L-glutamate -> (6R)-10-Formyltetrahydropteroyldiglutamate + ADP + phosphate in the cytoplasm. mnxr139056c3 (EC 6.3.2.12, 6.3.2.17), encoded by peg.513.
- L-aspartate + H(+) + glycine <-> Gly-Asp + H2O in the cytoplasm. mnxr140947c3 (EC 3.4.13.18), encoded by peg.137 or peg.777.
- ADP-L-glycero-beta-D-manno-heptose + glucosyl-glucosyl-galactosyl-glucosyl-inner core oligosaccharide lipid A <-> H(+) + ADP + core oligosaccharide lipid A in the cytoplasm. mnxr145191c3, no gene assigned.
- CMP + inner core oligosaccharide-lipid A with Kdo(III) (E. coli) + 3 H(+) <-> CMP-3-deoxy-alpha-D-manno-octulosonic acid + phospho-heptosyl-phospho-heptosyl-heptosyl-Kdo2-lipidA in the cytoplasm. mnxr145671c3, no gene assigned.
- Phosphatidylglycerophosphate dihexadecanoyl + H2O -> Phosphatidylglycerol dihexadecanoyl + phosphate in the cytoplasm. mnxr145981c3 (EC 3.1.3.27), encoded by peg.706.
- Phosphatidylglycerophosphate dihexadec-9-enoyl + H2O -> Phosphatidylglycerol dihexadec-9-enoyl + phosphate in the cytoplasm. mnxr145983c3 (EC 3.1.3.27), encoded by peg.706.
- Phosphatidylglycerophosphate dioctadecanoyl + H2O -> Phosphatidylglycerol dioctadecanoyl + phosphate in the cytoplasm. mnxr145985c3 (EC 3.1.3.27), encoded by peg.706.
- (2E,6E,10E,14E)-geranylfarnesyl diphosphate + isopentenyl diphosphate -> diphosphate + all-trans-hexaprenyl diphosphate in the cytoplasm. mnxr146117c3 (EC 2.5.1.-, 2.5.1.33), encoded by peg.462.
- all-trans-hexaprenyl diphosphate + isopentenyl diphosphate -> diphosphate + all-trans-heptaprenyl diphosphate in the cytoplasm. mnxr145197c3 (EC 2.5.1.-, 2.5.1.30), encoded by peg.462.
- all-trans-heptaprenyl diphosphate + isopentenyl diphosphate -> diphosphate + all-trans-octaprenyl diphosphate in the cytoplasm. mnxr109713c3 (EC 2.5.1.-), encoded by peg.462.
- FADH2 + ubiquinone-8 -> FAD + ubiquinol-8 + H(+) in the cytoplasm. mnxr146494c3, encoded by (peg.122 and peg.123 and peg.124) or (peg.122 and peg.123 and peg.124 and peg.42).
- H2O2 + Thioredoxin -> trdox + 2 H2O in the cytoplasm. mnxr146541c3 (EC 1.11.1.-), encoded by peg.2.
- glycine + L-tyrosine <-> Gly-Tyr + H2O in the cytoplasm. mnxr151487c3 (EC 3.4.11.2), encoded by peg.137 or peg.777.
- 4 Cytochrome c3+ + 2 H2O <-> 4 Cytochrome c2+ + O2 in the cytoplasm. mnxr151780c3 (EC 1.7.2.1, 1.9.3.1), encoded by peg.184 or (peg.390 and peg.391).
- glycine + L-phenylalanine <-> Gly-Phe + H2O in the cytoplasm. mnxr152181c3 (EC 3.4.11.2), encoded by peg.137 or peg.777.
- (heptosyl)2-Kdo2-lipid A + ATP <-> H(+) + ADP + phospho-heptosyl-heptosyl-Kdo2-lipidA in the cytoplasm. mnxr189532c3, no gene assigned.
- L-leucine + glycine <-> Gly-Leu + H2O in the cytoplasm. mnxr191114c3 (EC 3.4.11.1, 3.4.11.2), encoded by peg.137 or peg.777.
- acetyl-CoA + Carboxybiotin-carboxyl-carrier protein <-> malonyl-CoA + Holo-[carboxylase] in the cytoplasm. mnxr152741c3 (EC 2.1.3.15, 6.4.1.2), encoded by peg.590.
- ATP + hydrogencarbonate + Holo-[carboxylase] <-> ADP + Carboxybiotin-carboxyl-carrier protein + phosphate in the cytoplasm. mnxr153113c3 (EC 6.3.4.14), encoded by peg.510 and peg.589.

Genes: peg.462, peg.137, peg.777, peg.692, peg.720, peg.727, peg.718, peg.8, peg.352, peg.706, peg.47, peg.230, peg.231, peg.409, peg.778, peg.536, peg.513, peg.122, peg.123, peg.124, peg.42, peg.2, peg.184, peg.390, peg.391, peg.590, peg.510, peg.589